D-Glutamine and D-glutamate metabolism in Desulfosporosinus cupriresistens
Subsystem of 1633135.0 (lanl/friendlyNets), a genome-scale metabolic model of Desulfosporosinus cupriresistens. It holds 3 reactions and 3 genes.
The model file names no subsystems; reactions are grouped by the subsystem or pathway that their identifiers have in BiGG, VMH, KEGG or MetaCyc, so a group may be only a fragment of its pathway.

1. UDP-N-acetylmuramate:L-alanine ligase (ADP-forming), EC 6.3.2.8
   UDP-MurNAc + ATP + L-Alanine => UDP-N-acetylmuramoyl-L-alanine + ADP + Phosphate + H+  (cytosol)
   Genes: WP_068963065.1

2. UDP-N-acetylmuramoyl-L-alanine:D-glutamate ligase(ADP-forming), EC 6.3.2.9
   D-Glutamate + ATP + UDP-N-acetylmuramoyl-L-alanine => ADP + Phosphate + H+ + UDP-N-acetylmuramoyl-L-alanyl-D-glutamate  (cytosol)
   Genes: WP_068965577.1

3. glutamate racemase, EC 5.1.1.3
   L-Glutamate <=> D-Glutamate  (cytosol)
   Genes: WP_083236777.1

Genes: WP_068963065.1, WP_068965577.1, WP_083236777.1